Lysine degradation in Bartonella vinsonii subsp. berkhoffii (strain Winnie)
Subsystem of Path2Models BMID000000142271, a genome-scale metabolic model of Bartonella vinsonii subsp. berkhoffii (strain Winnie). It holds 2 reactions and 2 genes.
The model assigns no subsystems; reactions are grouped by the KEGG pathway of their KEGG reaction, so a group may be only a fragment of its pathway. Arrows are two-way because the pipeline did not curate directions.

- 2 H(+) + 2-oxoadipate(2-) + Enzyme N6-(lipoyl)lysine <-> CO(2) + [Dihydrolipoyllysine-residue succinyltransferase] S-glutaryldihydrolipoyllysine in the intracellular. 2-Oxoadipate:lipoamde 2-oxidoreductase(decarboxylating and acceptor-succinylating) (EC 1.2.4.2), encoded by BVwin_15090.
- dihydrolipoylprotein + glutaryl-CoA(5-) <-> CoA + [Dihydrolipoyllysine-residue succinyltransferase] S-glutaryldihydrolipoyllysine in the intracellular. Glutaryl-CoA:dihydrolipoamide S-succinyltransferase (EC 2.3.1.61), encoded by BVwin_15080.

Genes: BVwin_15090, BVwin_15080